A KEGG organism pathway
Organism: Halomonas sp. A40-4 (Prokaryotes > Bacteria > other Gammaproteobacteria > Halomonas)
The steps and any description are KEGG's general ones. This genome's genes are matched to them by orthology.
Only part of this genome's gene assignments is listed here.

Reactions:
- 7-Methyl-3-oxo-6-octenoyl-CoA => 5-Methylhex-4-enoyl-CoA. 7-Methyl-3-oxo-6-octenoyl-CoA + CoA <=> 5-Methylhex-4-enoyl-CoA + Acetyl-CoA (R08091, EC 2.3.1.16). Catalysed by acetyl-CoA acyltransferase: fadA (IT895_07020).
- (2E)-5-Methylhexa-2,4-dienoyl-CoA => 3-Hydroxy-5-methylhex-4-enoyl-CoA. (2E)-5-Methylhexa-2,4-dienoyl-CoA + H2O <=> 3-Hydroxy-5-methylhex-4-enoyl-CoA (R08093, EC 4.2.1.17). Catalysed by 3-hydroxyacyl-CoA dehydrogenase / enoyl-CoA hydratase / 3-hydroxybutyryl-CoA epimerase / enoyl-CoA isomerase: fadB (IT895_07015).
- 3-Hydroxy-5-methylhex-4-enoyl-CoA => 5-Methyl-3-oxo-4-hexenoyl-CoA. 3-Hydroxy-5-methylhex-4-enoyl-CoA + NAD+ <=> 5-Methyl-3-oxo-4-hexenoyl-CoA + NADH + H+ (R08094, EC 1.1.1.35). Catalysed by 3-hydroxyacyl-CoA dehydrogenase / enoyl-CoA hydratase / 3-hydroxybutyryl-CoA epimerase / enoyl-CoA isomerase: fadB.
- 5-Methyl-3-oxo-4-hexenoyl-CoA => 3-Methylcrotonyl-CoA. 5-Methyl-3-oxo-4-hexenoyl-CoA + CoA <=> 3-Methylcrotonyl-CoA + Acetyl-CoA (R08095, EC 2.3.1.16). Catalysed by acetyl-CoA acyltransferase: fadA.
- cis-2-Methyl-5-isopropylhexa-2,5-dienoyl-CoA => 3-Hydroxy-2,6-dimethyl-5-methylene-heptanoyl-CoA. cis-2-Methyl-5-isopropylhexa-2,5-dienoyl-CoA + H2O <=> 3-Hydroxy-2,6-dimethyl-5-methylene-heptanoyl-CoA (R06411, EC 4.2.1.17). Catalysed by 3-hydroxyacyl-CoA dehydrogenase / enoyl-CoA hydratase / 3-hydroxybutyryl-CoA epimerase / enoyl-CoA isomerase: fadB.
- trans-2-Methyl-5-isopropylhexa-2,5-dienoyl-CoA => 3-Hydroxy-2,6-dimethyl-5-methylene-heptanoyl-CoA. trans-2-Methyl-5-isopropylhexa-2,5-dienoyl-CoA + H2O <=> 3-Hydroxy-2,6-dimethyl-5-methylene-heptanoyl-CoA (R06412, EC 4.2.1.17). Catalysed by 3-hydroxyacyl-CoA dehydrogenase / enoyl-CoA hydratase / 3-hydroxybutyryl-CoA epimerase / enoyl-CoA isomerase: fadB.

Name of this pathway: Pinene, camphor and geraniol degradation - Halomonas sp. A40-4
KEGG pathway hspe00907
Class: Metabolism > Metabolism of terpenoids and polyketides
